Tryptophan metabolism - Lysinibacillus sp. BS3
KEGG pathway lyi00380
Organism: Lysinibacillus sp. BS3 (Prokaryotes > Bacteria > Bacilli > Lysinibacillus)
Genes are placed on KEGG's reference pathway by orthology. The organism may not use every step.
Only part of this genome's gene assignments is listed here.
Class: Metabolism > Amino acid metabolism

[Reactions]
  2-Oxoadipate => Glutaryl-CoA. 2-Oxoadipate + CoA + NAD+ <=> Glutaryl-CoA + CO2 + NADH + H+ (R01933, EC 1.2.1.-). Catalysed by dihydrolipoyl dehydrogenase: lpdA (AAJG31_09315).
